One subsystem of EMBL GEMs Nevskia ramosa DSM 11499, a genome-scale metabolic model of Nevskia ramosa DSM 11499: 11 reactions and 17 genes.
The model file names no subsystems; reactions are grouped by the subsystem or pathway that their identifiers have in BiGG, VMH, KEGG or MetaCyc, so a group may be only a fragment of its pathway.

1. Alanyl aminopeptidase (cys-gly), EC 3.4.13.18
   Cys-Gly + H2O → L-Cysteine + Glycine  (cytosol)
   Genes: WP_022976719.1 or WP_022977041.1 or WP_022978100.1

2. Cysteine desulfurase
   L-Cysteine → L-Alanine + Sulfur  (cytosol)
   Genes: WP_022978100.1

3. Sulfate adenyltransferase, EC 2.7.7.4
   ATP + GTP + H2O + Sulfate → Adenosine 5'-phosphosulfate + GDP + Phosphate + Diphosphate  (cytosol)
   Genes: WP_022974887.1

4. Adenylyl-sulfate kinase, EC 2.7.1.25
   Adenosine 5'-phosphosulfate + ATP → ADP + H+ + 3'-Phosphoadenylyl sulfate  (cytosol)
   Genes: WP_022978523.1 or WP_022978548.1

5. Phosphoadenylyl-sulfate reductase (thioredoxin), EC 1.8.4.8
   3'-Phosphoadenylyl sulfate + Reduced thioredoxin → 2 H+ + Adenosine 3',5'-bisphosphate + Sulfite + Oxidized thioredoxin  (cytosol)
   Genes: WP_022976210.1 or WP_028475449.1 or WP_084711357.1 or (WP_022976210.1 and WP_028475449.1) or (WP_022976925.1 and WP_028475449.1)

6. 3',5'-bisphosphate nucleotidase, EC 3.1.3.7
   H2O + Adenosine 3',5'-bisphosphate → AMP + Phosphate  (cytosol)
   Genes: WP_022976207.1

7. Phosphoadenylyl-sulfate reductase (glutaredoxin), EC 1.8.4.8
   Glutaredoxin (reduced) + 3'-Phosphoadenylyl sulfate → Glutaredoxin (oxidized) + 2 H+ + Adenosine 3',5'-bisphosphate + Sulfite  (cytosol)
   Genes: WP_022975533.1 or WP_028475449.1 or (WP_022975533.1 and WP_028475449.1) or (WP_028475293.1 and WP_028475449.1)

8. Serine O-acetyltransferase, EC 2.3.1.30
   Acetyl-CoA + L-Serine ⇌ O-Acetyl-L-serine + CoA  (cytosol)
   Genes: WP_022975161.1 or WP_033417285.1

9. Cysteine synthase, EC 2.5.1.65
   O-Acetyl-L-serine + Hydrogen sulfide → Acetate + L-Cysteine + H+  (cytosol)
   Genes: WP_022978730.1

10. O-acetyl-L-serine sulfhydrylase, EC 2.5.1.47
   O-Acetyl-L-serine + Thiosulfate → Acetate + S-Sulfo-L-cysteine  (cytosol)
   Genes: WP_022977290.1 or WP_022978730.1

11. S-sulfo-L-cysteine sulfite lyase
   2 Reduced glutathione + S-Sulfo-L-cysteine → L-Cysteine + Oxidized glutathione + H+ + Sulfite  (cytosol)

Genes: WP_022978523.1, WP_022978548.1, WP_022976719.1, WP_022977041.1, WP_022978100.1, WP_022976207.1, WP_022978730.1, WP_022976210.1, WP_028475449.1, WP_084711357.1, WP_022976925.1, WP_022975533.1, WP_028475293.1, WP_022974887.1, WP_022975161.1, WP_033417285.1, WP_022977290.1

Subsystem: Cysteine Metabolism